# Histidine metabolism - Rhizobium sp. 11515TR
KEGG pathway rhr00340
Organism: Rhizobium sp. 11515TR (Prokaryotes > Bacteria > Alphaproteobacteria > Rhizobium)
Derived from the reference map by orthology, which does not show that the pathway is active here.
Class: Metabolism > Amino acid metabolism

Histidine biosynthesis, PRPP => histidine (module M00026, complete in this genome):
Step 1: 5-Phospho-alpha-D-ribose 1-diphosphate <=> 1-(5-Phospho-D-ribosyl)-ATP. 1-(5-Phospho-D-ribosyl)-ATP + Diphosphate <=> ATP + 5-Phospho-alpha-D-ribose 1-diphosphate (R01071, EC 2.4.2.17). Catalysed by ATP phosphoribosyltransferase: hisG (CKA34_07050); ATP phosphoribosyltransferase regulatory subunit: hisZ (CKA34_07045).
Step 2: 1-(5-Phospho-D-ribosyl)-ATP => Phosphoribosyl-AMP. 1-(5-Phospho-D-ribosyl)-ATP + H2O <=> Phosphoribosyl-AMP + Diphosphate (R04035, EC 3.6.1.31). Catalysed by phosphoribosyl-ATP pyrophosphohydrolase: CKA34_03060.
Step 3: Phosphoribosyl-AMP => 5-(5-Phospho-D-ribosylaminoformimino)-1-(5-phosphoribosyl)-imidazole-4-carboxamide. Phosphoribosyl-AMP + H2O <=> 5-(5-Phospho-D-ribosylaminoformimino)-1-(5-phosphoribosyl)-imidazole-4-carboxamide (R04037, EC 3.5.4.19). Catalysed by phosphoribosyl-AMP cyclohydrolase: CKA34_12795.
Step 4: 5-(5-Phospho-D-ribosylaminoformimino)-1-(5-phosphoribosyl)-imidazole-4-carboxamide <=> N-(5'-Phospho-D-1'-ribulosylformimino)-5-amino-1-(5''-phospho-D-ribosyl)-4-imidazolecarboxamide (R04640, EC 5.3.1.16). Catalysed by phosphoribosylformimino-5-aminoimidazole carboxamide ribotide isomerase: hisA (CKA34_03070).
Step 5: N-(5'-Phospho-D-1'-ribulosylformimino)-5-amino-1-(5''-phospho-D-ribosyl)-4-imidazolecarboxamide => D-erythro-1-(Imidazol-4-yl)glycerol 3-phosphate. N-(5'-Phospho-D-1'-ribulosylformimino)-5-amino-1-(5''-phospho-D-ribosyl)-4-imidazolecarboxamide + L-Glutamine <=> D-erythro-1-(Imidazol-4-yl)glycerol 3-phosphate + 1-(5'-Phosphoribosyl)-5-amino-4-imidazolecarboxamide + L-Glutamate (R04558, EC 4.3.2.10). Catalysed by imidazole glycerol-phosphate synthase subunit HisF: CKA34_03065; imidazole glycerol-phosphate synthase subunit HisH: hisH (CKA34_03075).
Step 6: D-erythro-1-(Imidazol-4-yl)glycerol 3-phosphate => 3-(Imidazol-4-yl)-2-oxopropyl phosphate. D-erythro-1-(Imidazol-4-yl)glycerol 3-phosphate <=> 3-(Imidazol-4-yl)-2-oxopropyl phosphate + H2O (R03457, EC 4.2.1.19). Catalysed by imidazoleglycerol-phosphate dehydratase: CKA34_03085.
Step 7: 3-(Imidazol-4-yl)-2-oxopropyl phosphate <=> L-Histidinol phosphate. L-Histidinol phosphate + 2-Oxoglutarate <=> 3-(Imidazol-4-yl)-2-oxopropyl phosphate + L-Glutamate (R03243, EC 2.6.1.9). Catalysed by histidinol-phosphate aminotransferase: CKA34_08000, CKA34_08805, CKA34_19335.
Step 8: L-Histidinol phosphate => L-Histidinol. L-Histidinol phosphate + H2O <=> L-Histidinol + Orthophosphate (R03013, EC 3.1.3.15). Catalysed by histidinol-phosphatase: hisN (CKA34_18045), hisN (CKA34_28355).
Step 9: L-Histidinol => L-Histidinal. L-Histidinol + NAD+ <=> L-Histidinal + NADH + H+ (R03012, EC 1.1.1.23). Catalysed by histidinol dehydrogenase: hisD (CKA34_18745).
Step 10: L-Histidinal => L-Histidine. L-Histidinal + H2O + NAD+ <=> L-Histidine + NADH + H+ (R01163, EC 1.1.1.23). Catalysed by histidinol dehydrogenase: hisD.

Histidine degradation, histidine => N-formiminoglutamate => glutamate (module M00045, partly present):
Step 1: L-Histidine => Urocanate. L-Histidine <=> Urocanate + Ammonia (R01168, EC 4.3.1.3). Catalysed by histidine ammonia-lyase: hutH (CKA34_00885), CKA34_05265, CKA34_20180, CKA34_23525.
Step 2: Urocanate => 4-Imidazolone-5-propanoate. 4-Imidazolone-5-propanoate <=> Urocanate + H2O (R02914, EC 4.2.1.49). Catalysed by urocanate hydratase: hutU (CKA34_00880), CKA34_05240.
Step 3: 4-Imidazolone-5-propanoate => N-Formimino-L-glutamate. 4-Imidazolone-5-propanoate + H2O <=> N-Formimino-L-glutamate (R02288, EC 3.5.2.7). Catalysed by imidazolonepropionase: CKA34_00890.
Step 4: N-Formimino-L-glutamate => N-Formyl-L-glutamate. N-Formimino-L-glutamate + H2O <=> N-Formyl-L-glutamate + Ammonia (R02286, EC 3.5.3.13). Catalysed by formimidoylglutamate deiminase: CKA34_00895.
Step 5: N-Formyl-L-glutamate => L-Glutamate. Reaction R00525. No gene is listed for this step.

Further reactions:
- Imidazole-4-acetaldehyde => Imidazole-4-acetate. Imidazole-4-acetaldehyde + NAD+ + H2O <=> Imidazole-4-acetate + NADH + H+ (R04065, EC 1.2.1.3). Catalysed by aldehyde dehydrogenase (NAD+): CKA34_23510, CKA34_29200, CKA34_30310.
- N-Methylhistamine => Methylimidazole acetaldehyde. N-Methylhistamine + H2O + Oxygen <=> Methylimidazole acetaldehyde + Ammonia + Hydrogen peroxide (R04674, EC 1.4.3.4). Catalysed by monoamine oxidase: CKA34_17870.

Modules complete in this genome:
- Histidine biosynthesis, PRPP => histidine (M00026)
